One subsystem of iMK_draft05 (jdtibochab/sensitivityAnalysis), a genome-scale metabolic model of an organism or community that the file does not name: 1056 reactions and 4 genes (part 9 of 12).
The model file names no subsystems; reactions are grouped by the subsystem or pathway that their identifiers have in BiGG, VMH, KEGG or MetaCyc, so a group may be only a fragment of its pathway.

716. Phospholipid: diacylglycerol acyltransferase (16:1(9Z)/20:5(5Z,8Z,11Z,14Z,17Z)/18:1(9Z))
   1,2-Diacyl-sn-glycerol(16:1(9Z)/20:5(5Z,8Z,11Z,14Z,17Z)) + Phosphatidylethanolamine (18:0/18:1(9Z)) => 1-Acyl-sn-glycero-3-phosphoethanolamine (n-C18:0) + Triacylglycerol (16:1(9Z)/20:5(5Z,8Z,11Z,14Z,17Z)/18:1(9Z))  (cytosol)
   Genes: CylT024712-RA or CylT028751-RA
   Note: Reaction included by getModelFromHomology

717. Phospholipid: diacylglycerol acyltransferase (16:1(9Z)/20:5(5Z,8Z,11Z,14Z,17Z)/18:1(9Z))
   1,2-Diacyl-sn-glycerol(16:1(9Z)/20:5(5Z,8Z,11Z,14Z,17Z)) + Phosphatidylethanolamine(18:1(9Z)/18:1(9Z)) => 1-Acyl-sn-glycero-3-phosphoethanolamine (n-C18:1) + Triacylglycerol (16:1(9Z)/20:5(5Z,8Z,11Z,14Z,17Z)/18:1(9Z))  (cytosol)
   Genes: CylT024712-RA or CylT028751-RA
   Note: Reaction included by getModelFromHomology

718. Phospholipid: diacylglycerol acyltransferase (16:1(9Z)/20:5(5Z,8Z,11Z,14Z,17Z)/18:1(9Z))
   1,2-Diacyl-sn-glycerol(16:1(9Z)/20:5(5Z,8Z,11Z,14Z,17Z)) + Phosphatidylethanolamine(20:5(5Z,8Z,11Z,14Z,17Z)/18:1(9Z)) => 1-20:5(5Z,8Z,11Z,14Z,17Z)-2-lysophosphatidylethanolamine + Triacylglycerol (16:1(9Z)/20:5(5Z,8Z,11Z,14Z,17Z)/18:1(9Z))  (cytosol)
   Genes: CylT024712-RA or CylT028751-RA
   Note: Reaction included by getModelFromHomology

719. Phospholipid: diacylglycerol acyltransferase (16:1(9Z)/20:5(5Z,8Z,11Z,14Z,17Z)/18:1(9Z))
   1,2-Diacyl-sn-glycerol(16:1(9Z)/20:5(5Z,8Z,11Z,14Z,17Z)) + Phosphatidylethanolamine(22:6(4Z,7Z,10Z,13Z,16Z,19Z)/18:1(9Z)) => 1-22:6(4Z,7Z,10Z,13Z,16Z,19Z)-2-lysophosphatidylethanolamine + Triacylglycerol (16:1(9Z)/20:5(5Z,8Z,11Z,14Z,17Z)/18:1(9Z))  (cytosol)
   Genes: CylT024712-RA or CylT028751-RA
   Note: Reaction included by getModelFromHomology

720. Phospholipid: diacylglycerol acyltransferase (16:1(9Z)/20:5(5Z,8Z,11Z,14Z,17Z)/18:1(9Z))
   1,2-Diacyl-sn-glycerol(16:1(9Z)/20:5(5Z,8Z,11Z,14Z,17Z)) + Phosphatidylethanolamine(18:2(9Z,12Z)/18:1(9Z)) => 1-18:2(9Z,12Z)-2-lysophosphatidylethanolamine + Triacylglycerol (16:1(9Z)/20:5(5Z,8Z,11Z,14Z,17Z)/18:1(9Z))  (cytosol)
   Genes: CylT024712-RA or CylT028751-RA
   Note: Reaction included by getModelFromHomology

721. Phospholipid: diacylglycerol acyltransferase (14:0/20:5(5Z,8Z,11Z,14Z,17Z)/16:1(9Z))
   1,2-Diacyl-sn-glycerol(14:0/20:5(5Z,8Z,11Z,14Z,17Z)) + Phosphatidylcholine(14:0/16:1(9Z)) => 1-14:0-2-lysophosphatidylcholine + Triacylglycerol (14:0/20:5(5Z,8Z,11Z,14Z,17Z)/16:1(9Z))  (cytosol)
   Genes: CylT024712-RA or CylT028751-RA
   Note: Reaction included by getModelFromHomology

722. Phospholipid: diacylglycerol acyltransferase (14:0/20:5(5Z,8Z,11Z,14Z,17Z)/16:1(9Z))
   1,2-Diacyl-sn-glycerol(14:0/20:5(5Z,8Z,11Z,14Z,17Z)) + Phosphatidylcholine(16:0/16:1(9Z)) => 1-16:0-2-lysophosphatidylcholine + Triacylglycerol (14:0/20:5(5Z,8Z,11Z,14Z,17Z)/16:1(9Z))  (cytosol)
   Genes: CylT024712-RA or CylT028751-RA
   Note: Reaction included by getModelFromHomology

723. Phospholipid: diacylglycerol acyltransferase (14:0/20:5(5Z,8Z,11Z,14Z,17Z)/16:1(9Z))
   1,2-Diacyl-sn-glycerol(14:0/20:5(5Z,8Z,11Z,14Z,17Z)) + Phosphatidylcholine(16:1(9Z)/16:1(9Z)) => 1-16:1(9Z)-2-lysophosphatidylcholine + Triacylglycerol (14:0/20:5(5Z,8Z,11Z,14Z,17Z)/16:1(9Z))  (cytosol)
   Genes: CylT024712-RA or CylT028751-RA
   Note: Reaction included by getModelFromHomology

724. Phospholipid: diacylglycerol acyltransferase (14:0/20:5(5Z,8Z,11Z,14Z,17Z)/16:1(9Z))
   1,2-Diacyl-sn-glycerol(14:0/20:5(5Z,8Z,11Z,14Z,17Z)) + Phosphatidylcholine(18:0/16:1(9Z)) => 1-18:0-2-lysophosphatidylcholine + Triacylglycerol (14:0/20:5(5Z,8Z,11Z,14Z,17Z)/16:1(9Z))  (cytosol)
   Genes: CylT024712-RA or CylT028751-RA
   Note: Reaction included by getModelFromHomology

725. Phospholipid: diacylglycerol acyltransferase (14:0/20:5(5Z,8Z,11Z,14Z,17Z)/16:1(9Z))
   1,2-Diacyl-sn-glycerol(14:0/20:5(5Z,8Z,11Z,14Z,17Z)) + Phosphatidylcholine(18:1(9Z)/16:1(9Z)) => 1-18:1(9Z)-2-lysophosphatidylcholine + Triacylglycerol (14:0/20:5(5Z,8Z,11Z,14Z,17Z)/16:1(9Z))  (cytosol)
   Genes: CylT024712-RA or CylT028751-RA
   Note: Reaction included by getModelFromHomology

726. Phospholipid: diacylglycerol acyltransferase (14:0/20:5(5Z,8Z,11Z,14Z,17Z)/16:1(9Z))
   1,2-Diacyl-sn-glycerol(14:0/20:5(5Z,8Z,11Z,14Z,17Z)) + Phosphatidylcholine(20:5(5Z,8Z,11Z,14Z,17Z)/16:1(9Z)) => 1-20:5(5Z,8Z,11Z,14Z,17Z)-2-lysophosphatidylcholine + Triacylglycerol (14:0/20:5(5Z,8Z,11Z,14Z,17Z)/16:1(9Z))  (cytosol)
   Genes: CylT024712-RA or CylT028751-RA
   Note: Reaction included by getModelFromHomology

727. Phospholipid: diacylglycerol acyltransferase (14:0/20:5(5Z,8Z,11Z,14Z,17Z)/16:1(9Z))
   1,2-Diacyl-sn-glycerol(14:0/20:5(5Z,8Z,11Z,14Z,17Z)) + Phosphatidylcholine(22:6(4Z,7Z,10Z,13Z,16Z,19Z)/16:1(9Z)) => 1-22:6(4Z,7Z,10Z,13Z,16Z,19Z)-2-lysophosphatidylcholine + Triacylglycerol (14:0/20:5(5Z,8Z,11Z,14Z,17Z)/16:1(9Z))  (cytosol)
   Genes: CylT024712-RA or CylT028751-RA
   Note: Reaction included by getModelFromHomology

728. Phospholipid: diacylglycerol acyltransferase (14:0/20:5(5Z,8Z,11Z,14Z,17Z)/16:1(9Z))
   1,2-Diacyl-sn-glycerol(14:0/20:5(5Z,8Z,11Z,14Z,17Z)) + Phosphatidylcholine(18:2(9Z,12Z)/16:1(9Z)) => 1-18:2(9Z,12Z)-2-lysophosphatidylcholine + Triacylglycerol (14:0/20:5(5Z,8Z,11Z,14Z,17Z)/16:1(9Z))  (cytosol)
   Genes: CylT024712-RA or CylT028751-RA
   Note: Reaction included by getModelFromHomology

729. Phospholipid: diacylglycerol acyltransferase (14:0/20:5(5Z,8Z,11Z,14Z,17Z)/16:1(9Z))
   1,2-Diacyl-sn-glycerol(14:0/20:5(5Z,8Z,11Z,14Z,17Z)) + Phosphatidylethanolamine(14:0/16:1(9Z)) => 1-Acyl-sn-glycero-3-phosphoethanolamine (n-C14:0) + Triacylglycerol (14:0/20:5(5Z,8Z,11Z,14Z,17Z)/16:1(9Z))  (cytosol)
   Genes: CylT024712-RA or CylT028751-RA
   Note: Reaction included by getModelFromHomology

730. Phospholipid: diacylglycerol acyltransferase (14:0/20:5(5Z,8Z,11Z,14Z,17Z)/16:1(9Z))
   1,2-Diacyl-sn-glycerol(14:0/20:5(5Z,8Z,11Z,14Z,17Z)) + Phosphatidylethanolamine(16:0/16:1(9Z)) => 1-Acyl-sn-glycero-3-phosphoethanolamine (n-C16:0) + Triacylglycerol (14:0/20:5(5Z,8Z,11Z,14Z,17Z)/16:1(9Z))  (cytosol)
   Genes: CylT024712-RA or CylT028751-RA
   Note: Reaction included by getModelFromHomology

731. Phospholipid: diacylglycerol acyltransferase (14:0/20:5(5Z,8Z,11Z,14Z,17Z)/16:1(9Z))
   1,2-Diacyl-sn-glycerol(14:0/20:5(5Z,8Z,11Z,14Z,17Z)) + Phosphatidylethanolamine (dihexadec-9enoyl, n-C16:1) => 1-Acyl-sn-glycero-3-phosphoethanolamine (n-C16:1) + Triacylglycerol (14:0/20:5(5Z,8Z,11Z,14Z,17Z)/16:1(9Z))  (cytosol)
   Genes: CylT024712-RA or CylT028751-RA
   Note: Reaction included by getModelFromHomology

732. Phospholipid: diacylglycerol acyltransferase (14:0/20:5(5Z,8Z,11Z,14Z,17Z)/16:1(9Z))
   1,2-Diacyl-sn-glycerol(14:0/20:5(5Z,8Z,11Z,14Z,17Z)) + Phosphatidylethanolamine(18:0/16:1(9Z)) => 1-Acyl-sn-glycero-3-phosphoethanolamine (n-C18:0) + Triacylglycerol (14:0/20:5(5Z,8Z,11Z,14Z,17Z)/16:1(9Z))  (cytosol)
   Genes: CylT024712-RA or CylT028751-RA
   Note: Reaction included by getModelFromHomology

733. Phospholipid: diacylglycerol acyltransferase (14:0/20:5(5Z,8Z,11Z,14Z,17Z)/16:1(9Z))
   1,2-Diacyl-sn-glycerol(14:0/20:5(5Z,8Z,11Z,14Z,17Z)) + Phosphatidylethanolamine(18:1(9Z)/16:1(9Z)) => 1-Acyl-sn-glycero-3-phosphoethanolamine (n-C18:1) + Triacylglycerol (14:0/20:5(5Z,8Z,11Z,14Z,17Z)/16:1(9Z))  (cytosol)
   Genes: CylT024712-RA or CylT028751-RA
   Note: Reaction included by getModelFromHomology

734. Phospholipid: diacylglycerol acyltransferase (14:0/20:5(5Z,8Z,11Z,14Z,17Z)/16:1(9Z))
   1,2-Diacyl-sn-glycerol(14:0/20:5(5Z,8Z,11Z,14Z,17Z)) + Phosphatidylethanolamine(20:5(5Z,8Z,11Z,14Z,17Z)/16:1(9Z)) => 1-20:5(5Z,8Z,11Z,14Z,17Z)-2-lysophosphatidylethanolamine + Triacylglycerol (14:0/20:5(5Z,8Z,11Z,14Z,17Z)/16:1(9Z))  (cytosol)
   Genes: CylT024712-RA or CylT028751-RA
   Note: Reaction included by getModelFromHomology

735. Phospholipid: diacylglycerol acyltransferase (14:0/20:5(5Z,8Z,11Z,14Z,17Z)/16:1(9Z))
   1,2-Diacyl-sn-glycerol(14:0/20:5(5Z,8Z,11Z,14Z,17Z)) + Phosphatidylethanolamine(22:6(4Z,7Z,10Z,13Z,16Z,19Z)/16:1(9Z)) => 1-22:6(4Z,7Z,10Z,13Z,16Z,19Z)-2-lysophosphatidylethanolamine + Triacylglycerol (14:0/20:5(5Z,8Z,11Z,14Z,17Z)/16:1(9Z))  (cytosol)
   Genes: CylT024712-RA or CylT028751-RA
   Note: Reaction included by getModelFromHomology

736. Phospholipid: diacylglycerol acyltransferase (14:0/20:5(5Z,8Z,11Z,14Z,17Z)/16:1(9Z))
   1,2-Diacyl-sn-glycerol(14:0/20:5(5Z,8Z,11Z,14Z,17Z)) + Phosphatidylethanolamine(18:2(9Z,12Z)/16:1(9Z)) => 1-18:2(9Z,12Z)-2-lysophosphatidylethanolamine + Triacylglycerol (14:0/20:5(5Z,8Z,11Z,14Z,17Z)/16:1(9Z))  (cytosol)
   Genes: CylT024712-RA or CylT028751-RA
   Note: Reaction included by getModelFromHomology

737. Phospholipid: diacylglycerol acyltransferase (16:0/20:5(5Z,8Z,11Z,14Z,17Z)/16:0)
   1,2-Diacyl-sn-glycerol(16:0/20:5(5Z,8Z,11Z,14Z,17Z)) + Phosphatidylcholine(14:0/16:0) => 1-14:0-2-lysophosphatidylcholine + Triacylglycerol (16:0/20:5(5Z,8Z,11Z,14Z,17Z)/16:0)  (cytosol)
   Genes: CylT024712-RA or CylT028751-RA
   Note: Reaction included by getModelFromHomology

738. Phospholipid: diacylglycerol acyltransferase (16:0/20:5(5Z,8Z,11Z,14Z,17Z)/16:0)
   1,2-Diacyl-sn-glycerol(16:0/20:5(5Z,8Z,11Z,14Z,17Z)) + Phosphatidylcholine(16:0/16:0) => 1-16:0-2-lysophosphatidylcholine + Triacylglycerol (16:0/20:5(5Z,8Z,11Z,14Z,17Z)/16:0)  (cytosol)
   Genes: CylT024712-RA or CylT028751-RA
   Note: Reaction included by getModelFromHomology

739. Phospholipid: diacylglycerol acyltransferase (16:0/20:5(5Z,8Z,11Z,14Z,17Z)/16:0)
   1,2-Diacyl-sn-glycerol(16:0/20:5(5Z,8Z,11Z,14Z,17Z)) + Phosphatidylcholine(16:1(9Z)/16:0) => 1-16:1(9Z)-2-lysophosphatidylcholine + Triacylglycerol (16:0/20:5(5Z,8Z,11Z,14Z,17Z)/16:0)  (cytosol)
   Genes: CylT024712-RA or CylT028751-RA
   Note: Reaction included by getModelFromHomology

740. Phospholipid: diacylglycerol acyltransferase (16:0/20:5(5Z,8Z,11Z,14Z,17Z)/16:0)
   1,2-Diacyl-sn-glycerol(16:0/20:5(5Z,8Z,11Z,14Z,17Z)) + Phosphatidylcholine(18:0/16:0) => 1-18:0-2-lysophosphatidylcholine + Triacylglycerol (16:0/20:5(5Z,8Z,11Z,14Z,17Z)/16:0)  (cytosol)
   Genes: CylT024712-RA or CylT028751-RA
   Note: Reaction included by getModelFromHomology

741. Phospholipid: diacylglycerol acyltransferase (16:0/20:5(5Z,8Z,11Z,14Z,17Z)/16:0)
   1,2-Diacyl-sn-glycerol(16:0/20:5(5Z,8Z,11Z,14Z,17Z)) + Phosphatidylcholine(18:1(9Z)/16:0) => 1-18:1(9Z)-2-lysophosphatidylcholine + Triacylglycerol (16:0/20:5(5Z,8Z,11Z,14Z,17Z)/16:0)  (cytosol)
   Genes: CylT024712-RA or CylT028751-RA
   Note: Reaction included by getModelFromHomology

742. Phospholipid: diacylglycerol acyltransferase (16:0/20:5(5Z,8Z,11Z,14Z,17Z)/16:0)
   1,2-Diacyl-sn-glycerol(16:0/20:5(5Z,8Z,11Z,14Z,17Z)) + Phosphatidylcholine(20:5(5Z,8Z,11Z,14Z,17Z)/16:0) => 1-20:5(5Z,8Z,11Z,14Z,17Z)-2-lysophosphatidylcholine + Triacylglycerol (16:0/20:5(5Z,8Z,11Z,14Z,17Z)/16:0)  (cytosol)
   Genes: CylT024712-RA or CylT028751-RA
   Note: Reaction included by getModelFromHomology

743. Phospholipid: diacylglycerol acyltransferase (16:0/20:5(5Z,8Z,11Z,14Z,17Z)/16:0)
   1,2-Diacyl-sn-glycerol(16:0/20:5(5Z,8Z,11Z,14Z,17Z)) + Phosphatidylcholine(22:6(4Z,7Z,10Z,13Z,16Z,19Z)/16:0) => 1-22:6(4Z,7Z,10Z,13Z,16Z,19Z)-2-lysophosphatidylcholine + Triacylglycerol (16:0/20:5(5Z,8Z,11Z,14Z,17Z)/16:0)  (cytosol)
   Genes: CylT024712-RA or CylT028751-RA
   Note: Reaction included by getModelFromHomology

744. Phospholipid: diacylglycerol acyltransferase (16:0/20:5(5Z,8Z,11Z,14Z,17Z)/16:0)
   1,2-Diacyl-sn-glycerol(16:0/20:5(5Z,8Z,11Z,14Z,17Z)) + Phosphatidylcholine(18:2(9Z,12Z)/16:0) => 1-18:2(9Z,12Z)-2-lysophosphatidylcholine + Triacylglycerol (16:0/20:5(5Z,8Z,11Z,14Z,17Z)/16:0)  (cytosol)
   Genes: CylT024712-RA or CylT028751-RA
   Note: Reaction included by getModelFromHomology

745. Phospholipid: diacylglycerol acyltransferase (16:0/20:5(5Z,8Z,11Z,14Z,17Z)/16:0)
   1,2-Diacyl-sn-glycerol(16:0/20:5(5Z,8Z,11Z,14Z,17Z)) + Phosphatidylethanolamine(14:0/16:0) => 1-Acyl-sn-glycero-3-phosphoethanolamine (n-C14:0) + Triacylglycerol (16:0/20:5(5Z,8Z,11Z,14Z,17Z)/16:0)  (cytosol)
   Genes: CylT024712-RA or CylT028751-RA
   Note: Reaction included by getModelFromHomology

746. Phospholipid: diacylglycerol acyltransferase (16:0/20:5(5Z,8Z,11Z,14Z,17Z)/16:0)
   1,2-Diacyl-sn-glycerol(16:0/20:5(5Z,8Z,11Z,14Z,17Z)) + Phosphatidylethanolamine (dihexadecanoyl, n-C16:0) => 1-Acyl-sn-glycero-3-phosphoethanolamine (n-C16:0) + Triacylglycerol (16:0/20:5(5Z,8Z,11Z,14Z,17Z)/16:0)  (cytosol)
   Genes: CylT024712-RA or CylT028751-RA
   Note: Reaction included by getModelFromHomology

747. Phospholipid: diacylglycerol acyltransferase (16:0/20:5(5Z,8Z,11Z,14Z,17Z)/16:0)
   1,2-Diacyl-sn-glycerol(16:0/20:5(5Z,8Z,11Z,14Z,17Z)) + Phosphatidylethanolamine(16:1(9Z)/16:0) => 1-Acyl-sn-glycero-3-phosphoethanolamine (n-C16:1) + Triacylglycerol (16:0/20:5(5Z,8Z,11Z,14Z,17Z)/16:0)  (cytosol)
   Genes: CylT024712-RA or CylT028751-RA
   Note: Reaction included by getModelFromHomology

748. Phospholipid: diacylglycerol acyltransferase (16:0/20:5(5Z,8Z,11Z,14Z,17Z)/16:0)
   1,2-Diacyl-sn-glycerol(16:0/20:5(5Z,8Z,11Z,14Z,17Z)) + Phosphatidylethanolamine(18:0/16:0) => 1-Acyl-sn-glycero-3-phosphoethanolamine (n-C18:0) + Triacylglycerol (16:0/20:5(5Z,8Z,11Z,14Z,17Z)/16:0)  (cytosol)
   Genes: CylT024712-RA or CylT028751-RA
   Note: Reaction included by getModelFromHomology

749. Phospholipid: diacylglycerol acyltransferase (16:0/20:5(5Z,8Z,11Z,14Z,17Z)/16:0)
   1,2-Diacyl-sn-glycerol(16:0/20:5(5Z,8Z,11Z,14Z,17Z)) + Phosphatidylethanolamine(18:1(9Z)/16:0) => 1-Acyl-sn-glycero-3-phosphoethanolamine (n-C18:1) + Triacylglycerol (16:0/20:5(5Z,8Z,11Z,14Z,17Z)/16:0)  (cytosol)
   Genes: CylT024712-RA or CylT028751-RA
   Note: Reaction included by getModelFromHomology

750. Phospholipid: diacylglycerol acyltransferase (16:0/20:5(5Z,8Z,11Z,14Z,17Z)/16:0)
   1,2-Diacyl-sn-glycerol(16:0/20:5(5Z,8Z,11Z,14Z,17Z)) + Phosphatidylethanolamine(20:5(5Z,8Z,11Z,14Z,17Z)/16:0) => 1-20:5(5Z,8Z,11Z,14Z,17Z)-2-lysophosphatidylethanolamine + Triacylglycerol (16:0/20:5(5Z,8Z,11Z,14Z,17Z)/16:0)  (cytosol)
   Genes: CylT024712-RA or CylT028751-RA
   Note: Reaction included by getModelFromHomology

751. Phospholipid: diacylglycerol acyltransferase (16:0/20:5(5Z,8Z,11Z,14Z,17Z)/16:0)
   1,2-Diacyl-sn-glycerol(16:0/20:5(5Z,8Z,11Z,14Z,17Z)) + Phosphatidylethanolamine(22:6(4Z,7Z,10Z,13Z,16Z,19Z)/16:0) => 1-22:6(4Z,7Z,10Z,13Z,16Z,19Z)-2-lysophosphatidylethanolamine + Triacylglycerol (16:0/20:5(5Z,8Z,11Z,14Z,17Z)/16:0)  (cytosol)
   Genes: CylT024712-RA or CylT028751-RA
   Note: Reaction included by getModelFromHomology

752. Phospholipid: diacylglycerol acyltransferase (16:0/20:5(5Z,8Z,11Z,14Z,17Z)/16:0)
   1,2-Diacyl-sn-glycerol(16:0/20:5(5Z,8Z,11Z,14Z,17Z)) + Phosphatidylethanolamine(18:2(9Z,12Z)/16:0) => 1-18:2(9Z,12Z)-2-lysophosphatidylethanolamine + Triacylglycerol (16:0/20:5(5Z,8Z,11Z,14Z,17Z)/16:0)  (cytosol)
   Genes: CylT024712-RA or CylT028751-RA
   Note: Reaction included by getModelFromHomology

753. Phospholipid: diacylglycerol acyltransferase (16:0/16:1(9Z)/16:1(9Z))
   1,2-Diacyl-sn-glycerol(16:0/16:1(9Z)) + Phosphatidylcholine(14:0/16:1(9Z)) => 1-14:0-2-lysophosphatidylcholine + Triacylglycerol (16:0/16:1(9Z)/16:1(9Z))  (cytosol)
   Genes: CylT024712-RA or CylT028751-RA
   Note: Reaction included by getModelFromHomology

754. Phospholipid: diacylglycerol acyltransferase (16:0/16:1(9Z)/16:1(9Z))
   1,2-Diacyl-sn-glycerol(16:0/16:1(9Z)) + Phosphatidylcholine(16:0/16:1(9Z)) => 1-16:0-2-lysophosphatidylcholine + Triacylglycerol (16:0/16:1(9Z)/16:1(9Z))  (cytosol)
   Genes: CylT024712-RA or CylT028751-RA
   Note: Reaction included by getModelFromHomology

755. Phospholipid: diacylglycerol acyltransferase (16:0/16:1(9Z)/16:1(9Z))
   1,2-Diacyl-sn-glycerol(16:0/16:1(9Z)) + Phosphatidylcholine(16:1(9Z)/16:1(9Z)) => 1-16:1(9Z)-2-lysophosphatidylcholine + Triacylglycerol (16:0/16:1(9Z)/16:1(9Z))  (cytosol)
   Genes: CylT024712-RA or CylT028751-RA
   Note: Reaction included by getModelFromHomology

756. Phospholipid: diacylglycerol acyltransferase (16:0/16:1(9Z)/16:1(9Z))
   1,2-Diacyl-sn-glycerol(16:0/16:1(9Z)) + Phosphatidylcholine(18:0/16:1(9Z)) => 1-18:0-2-lysophosphatidylcholine + Triacylglycerol (16:0/16:1(9Z)/16:1(9Z))  (cytosol)
   Genes: CylT024712-RA or CylT028751-RA
   Note: Reaction included by getModelFromHomology

757. Phospholipid: diacylglycerol acyltransferase (16:0/16:1(9Z)/16:1(9Z))
   1,2-Diacyl-sn-glycerol(16:0/16:1(9Z)) + Phosphatidylcholine(18:1(9Z)/16:1(9Z)) => 1-18:1(9Z)-2-lysophosphatidylcholine + Triacylglycerol (16:0/16:1(9Z)/16:1(9Z))  (cytosol)
   Genes: CylT024712-RA or CylT028751-RA
   Note: Reaction included by getModelFromHomology

758. Phospholipid: diacylglycerol acyltransferase (16:0/16:1(9Z)/16:1(9Z))
   1,2-Diacyl-sn-glycerol(16:0/16:1(9Z)) + Phosphatidylcholine(20:5(5Z,8Z,11Z,14Z,17Z)/16:1(9Z)) => 1-20:5(5Z,8Z,11Z,14Z,17Z)-2-lysophosphatidylcholine + Triacylglycerol (16:0/16:1(9Z)/16:1(9Z))  (cytosol)
   Genes: CylT024712-RA or CylT028751-RA
   Note: Reaction included by getModelFromHomology

759. Phospholipid: diacylglycerol acyltransferase (16:0/16:1(9Z)/16:1(9Z))
   1,2-Diacyl-sn-glycerol(16:0/16:1(9Z)) + Phosphatidylcholine(22:6(4Z,7Z,10Z,13Z,16Z,19Z)/16:1(9Z)) => 1-22:6(4Z,7Z,10Z,13Z,16Z,19Z)-2-lysophosphatidylcholine + Triacylglycerol (16:0/16:1(9Z)/16:1(9Z))  (cytosol)
   Genes: CylT024712-RA or CylT028751-RA
   Note: Reaction included by getModelFromHomology

760. Phospholipid: diacylglycerol acyltransferase (16:0/16:1(9Z)/16:1(9Z))
   1,2-Diacyl-sn-glycerol(16:0/16:1(9Z)) + Phosphatidylcholine(18:2(9Z,12Z)/16:1(9Z)) => 1-18:2(9Z,12Z)-2-lysophosphatidylcholine + Triacylglycerol (16:0/16:1(9Z)/16:1(9Z))  (cytosol)
   Genes: CylT024712-RA or CylT028751-RA
   Note: Reaction included by getModelFromHomology

761. Phospholipid: diacylglycerol acyltransferase (16:0/16:1(9Z)/16:1(9Z))
   1,2-Diacyl-sn-glycerol(16:0/16:1(9Z)) + Phosphatidylethanolamine(14:0/16:1(9Z)) => 1-Acyl-sn-glycero-3-phosphoethanolamine (n-C14:0) + Triacylglycerol (16:0/16:1(9Z)/16:1(9Z))  (cytosol)
   Genes: CylT024712-RA or CylT028751-RA
   Note: Reaction included by getModelFromHomology

762. Phospholipid: diacylglycerol acyltransferase (16:0/16:1(9Z)/16:1(9Z))
   1,2-Diacyl-sn-glycerol(16:0/16:1(9Z)) + Phosphatidylethanolamine(16:0/16:1(9Z)) => 1-Acyl-sn-glycero-3-phosphoethanolamine (n-C16:0) + Triacylglycerol (16:0/16:1(9Z)/16:1(9Z))  (cytosol)
   Genes: CylT024712-RA or CylT028751-RA
   Note: Reaction included by getModelFromHomology

763. Phospholipid: diacylglycerol acyltransferase (16:0/16:1(9Z)/16:1(9Z))
   1,2-Diacyl-sn-glycerol(16:0/16:1(9Z)) + Phosphatidylethanolamine (dihexadec-9enoyl, n-C16:1) => 1-Acyl-sn-glycero-3-phosphoethanolamine (n-C16:1) + Triacylglycerol (16:0/16:1(9Z)/16:1(9Z))  (cytosol)
   Genes: CylT024712-RA or CylT028751-RA
   Note: Reaction included by getModelFromHomology

764. Phospholipid: diacylglycerol acyltransferase (16:0/16:1(9Z)/16:1(9Z))
   1,2-Diacyl-sn-glycerol(16:0/16:1(9Z)) + Phosphatidylethanolamine(18:0/16:1(9Z)) => 1-Acyl-sn-glycero-3-phosphoethanolamine (n-C18:0) + Triacylglycerol (16:0/16:1(9Z)/16:1(9Z))  (cytosol)
   Genes: CylT024712-RA or CylT028751-RA
   Note: Reaction included by getModelFromHomology

765. Phospholipid: diacylglycerol acyltransferase (16:0/16:1(9Z)/16:1(9Z))
   1,2-Diacyl-sn-glycerol(16:0/16:1(9Z)) + Phosphatidylethanolamine(18:1(9Z)/16:1(9Z)) => 1-Acyl-sn-glycero-3-phosphoethanolamine (n-C18:1) + Triacylglycerol (16:0/16:1(9Z)/16:1(9Z))  (cytosol)
   Genes: CylT024712-RA or CylT028751-RA
   Note: Reaction included by getModelFromHomology

766. Phospholipid: diacylglycerol acyltransferase (16:0/16:1(9Z)/16:1(9Z))
   1,2-Diacyl-sn-glycerol(16:0/16:1(9Z)) + Phosphatidylethanolamine(20:5(5Z,8Z,11Z,14Z,17Z)/16:1(9Z)) => 1-20:5(5Z,8Z,11Z,14Z,17Z)-2-lysophosphatidylethanolamine + Triacylglycerol (16:0/16:1(9Z)/16:1(9Z))  (cytosol)
   Genes: CylT024712-RA or CylT028751-RA
   Note: Reaction included by getModelFromHomology

767. Phospholipid: diacylglycerol acyltransferase (16:0/16:1(9Z)/16:1(9Z))
   1,2-Diacyl-sn-glycerol(16:0/16:1(9Z)) + Phosphatidylethanolamine(22:6(4Z,7Z,10Z,13Z,16Z,19Z)/16:1(9Z)) => 1-22:6(4Z,7Z,10Z,13Z,16Z,19Z)-2-lysophosphatidylethanolamine + Triacylglycerol (16:0/16:1(9Z)/16:1(9Z))  (cytosol)
   Genes: CylT024712-RA or CylT028751-RA
   Note: Reaction included by getModelFromHomology

768. Phospholipid: diacylglycerol acyltransferase (16:0/16:1(9Z)/16:1(9Z))
   1,2-Diacyl-sn-glycerol(16:0/16:1(9Z)) + Phosphatidylethanolamine(18:2(9Z,12Z)/16:1(9Z)) => 1-18:2(9Z,12Z)-2-lysophosphatidylethanolamine + Triacylglycerol (16:0/16:1(9Z)/16:1(9Z))  (cytosol)
   Genes: CylT024712-RA or CylT028751-RA
   Note: Reaction included by getModelFromHomology

769. Phospholipid: diacylglycerol acyltransferase (20:5(5Z,8Z,11Z,14Z,17Z)/20:5(5Z,8Z,11Z,14Z,17Z)/18:2(9Z,12Z))
   1,2-Diacyl-sn-glycerol(20:5(5Z,8Z,11Z,14Z,17Z)/20:5(5Z,8Z,11Z,14Z,17Z)) + Phosphatidylcholine(14:0/18:2(9Z,12Z)) => 1-14:0-2-lysophosphatidylcholine + Triacylglycerol (20:5(5Z,8Z,11Z,14Z,17Z)/20:5(5Z,8Z,11Z,14Z,17Z)/18:2(9Z,12Z))  (cytosol)
   Genes: CylT024712-RA or CylT028751-RA
   Note: Reaction included by getModelFromHomology

770. Phospholipid: diacylglycerol acyltransferase (20:5(5Z,8Z,11Z,14Z,17Z)/20:5(5Z,8Z,11Z,14Z,17Z)/18:2(9Z,12Z))
   1,2-Diacyl-sn-glycerol(20:5(5Z,8Z,11Z,14Z,17Z)/20:5(5Z,8Z,11Z,14Z,17Z)) + Phosphatidylcholine(16:0/18:2(9Z,12Z)) => 1-16:0-2-lysophosphatidylcholine + Triacylglycerol (20:5(5Z,8Z,11Z,14Z,17Z)/20:5(5Z,8Z,11Z,14Z,17Z)/18:2(9Z,12Z))  (cytosol)
   Genes: CylT024712-RA or CylT028751-RA
   Note: Reaction included by getModelFromHomology

771. Phospholipid: diacylglycerol acyltransferase (20:5(5Z,8Z,11Z,14Z,17Z)/20:5(5Z,8Z,11Z,14Z,17Z)/18:2(9Z,12Z))
   1,2-Diacyl-sn-glycerol(20:5(5Z,8Z,11Z,14Z,17Z)/20:5(5Z,8Z,11Z,14Z,17Z)) + Phosphatidylcholine(16:1(9Z)/18:2(9Z,12Z)) => 1-16:1(9Z)-2-lysophosphatidylcholine + Triacylglycerol (20:5(5Z,8Z,11Z,14Z,17Z)/20:5(5Z,8Z,11Z,14Z,17Z)/18:2(9Z,12Z))  (cytosol)
   Genes: CylT024712-RA or CylT028751-RA
   Note: Reaction included by getModelFromHomology

772. Phospholipid: diacylglycerol acyltransferase (20:5(5Z,8Z,11Z,14Z,17Z)/20:5(5Z,8Z,11Z,14Z,17Z)/18:2(9Z,12Z))
   1,2-Diacyl-sn-glycerol(20:5(5Z,8Z,11Z,14Z,17Z)/20:5(5Z,8Z,11Z,14Z,17Z)) + Phosphatidylcholine(18:0/18:2(9Z,12Z)) => 1-18:0-2-lysophosphatidylcholine + Triacylglycerol (20:5(5Z,8Z,11Z,14Z,17Z)/20:5(5Z,8Z,11Z,14Z,17Z)/18:2(9Z,12Z))  (cytosol)
   Genes: CylT024712-RA or CylT028751-RA
   Note: Reaction included by getModelFromHomology

773. Phospholipid: diacylglycerol acyltransferase (20:5(5Z,8Z,11Z,14Z,17Z)/20:5(5Z,8Z,11Z,14Z,17Z)/18:2(9Z,12Z))
   1,2-Diacyl-sn-glycerol(20:5(5Z,8Z,11Z,14Z,17Z)/20:5(5Z,8Z,11Z,14Z,17Z)) + Phosphatidylcholine(18:2(9Z,12Z)/18:2(9Z,12Z)) => 1-18:2(9Z,12Z)-2-lysophosphatidylcholine + Triacylglycerol (20:5(5Z,8Z,11Z,14Z,17Z)/20:5(5Z,8Z,11Z,14Z,17Z)/18:2(9Z,12Z))  (cytosol)
   Genes: CylT024712-RA or CylT028751-RA
   Note: Reaction included by getModelFromHomology

774. Phospholipid: diacylglycerol acyltransferase (20:5(5Z,8Z,11Z,14Z,17Z)/20:5(5Z,8Z,11Z,14Z,17Z)/18:2(9Z,12Z))
   1,2-Diacyl-sn-glycerol(20:5(5Z,8Z,11Z,14Z,17Z)/20:5(5Z,8Z,11Z,14Z,17Z)) + Phosphatidylcholine(18:1(9Z)/18:2(9Z,12Z)) => 1-18:1(9Z)-2-lysophosphatidylcholine + Triacylglycerol (20:5(5Z,8Z,11Z,14Z,17Z)/20:5(5Z,8Z,11Z,14Z,17Z)/18:2(9Z,12Z))  (cytosol)
   Genes: CylT024712-RA or CylT028751-RA
   Note: Reaction included by getModelFromHomology

775. Phospholipid: diacylglycerol acyltransferase (20:5(5Z,8Z,11Z,14Z,17Z)/20:5(5Z,8Z,11Z,14Z,17Z)/18:2(9Z,12Z))
   1,2-Diacyl-sn-glycerol(20:5(5Z,8Z,11Z,14Z,17Z)/20:5(5Z,8Z,11Z,14Z,17Z)) + Phosphatidylcholine(20:5(5Z,8Z,11Z,14Z,17Z)/18:2(9Z,12Z)) => 1-20:5(5Z,8Z,11Z,14Z,17Z)-2-lysophosphatidylcholine + Triacylglycerol (20:5(5Z,8Z,11Z,14Z,17Z)/20:5(5Z,8Z,11Z,14Z,17Z)/18:2(9Z,12Z))  (cytosol)
   Genes: CylT024712-RA or CylT028751-RA
   Note: Reaction included by getModelFromHomology

776. Phospholipid: diacylglycerol acyltransferase (20:5(5Z,8Z,11Z,14Z,17Z)/20:5(5Z,8Z,11Z,14Z,17Z)/18:2(9Z,12Z))
   1,2-Diacyl-sn-glycerol(20:5(5Z,8Z,11Z,14Z,17Z)/20:5(5Z,8Z,11Z,14Z,17Z)) + Phosphatidylcholine(22:6(4Z,7Z,10Z,13Z,16Z,19Z)/18:2(9Z,12Z)) => 1-22:6(4Z,7Z,10Z,13Z,16Z,19Z)-2-lysophosphatidylcholine + Triacylglycerol (20:5(5Z,8Z,11Z,14Z,17Z)/20:5(5Z,8Z,11Z,14Z,17Z)/18:2(9Z,12Z))  (cytosol)
   Genes: CylT024712-RA or CylT028751-RA
   Note: Reaction included by getModelFromHomology

777. Phospholipid: diacylglycerol acyltransferase (20:5(5Z,8Z,11Z,14Z,17Z)/20:5(5Z,8Z,11Z,14Z,17Z)/18:2(9Z,12Z))
   1,2-Diacyl-sn-glycerol(20:5(5Z,8Z,11Z,14Z,17Z)/20:5(5Z,8Z,11Z,14Z,17Z)) + Phosphatidylethanolamine(14:0/18:2(9Z,12Z)) => 1-Acyl-sn-glycero-3-phosphoethanolamine (n-C14:0) + Triacylglycerol (20:5(5Z,8Z,11Z,14Z,17Z)/20:5(5Z,8Z,11Z,14Z,17Z)/18:2(9Z,12Z))  (cytosol)
   Genes: CylT024712-RA or CylT028751-RA
   Note: Reaction included by getModelFromHomology

778. Phospholipid: diacylglycerol acyltransferase (20:5(5Z,8Z,11Z,14Z,17Z)/20:5(5Z,8Z,11Z,14Z,17Z)/18:2(9Z,12Z))
   1,2-Diacyl-sn-glycerol(20:5(5Z,8Z,11Z,14Z,17Z)/20:5(5Z,8Z,11Z,14Z,17Z)) + Phosphatidylethanolamine(16:0/18:2(9Z,12Z)) => 1-Acyl-sn-glycero-3-phosphoethanolamine (n-C16:0) + Triacylglycerol (20:5(5Z,8Z,11Z,14Z,17Z)/20:5(5Z,8Z,11Z,14Z,17Z)/18:2(9Z,12Z))  (cytosol)
   Genes: CylT024712-RA or CylT028751-RA
   Note: Reaction included by getModelFromHomology

779. Phospholipid: diacylglycerol acyltransferase (20:5(5Z,8Z,11Z,14Z,17Z)/20:5(5Z,8Z,11Z,14Z,17Z)/18:2(9Z,12Z))
   1,2-Diacyl-sn-glycerol(20:5(5Z,8Z,11Z,14Z,17Z)/20:5(5Z,8Z,11Z,14Z,17Z)) + Phosphatidylethanolamine(16:1(9Z)/18:2(9Z,12Z)) => 1-Acyl-sn-glycero-3-phosphoethanolamine (n-C16:1) + Triacylglycerol (20:5(5Z,8Z,11Z,14Z,17Z)/20:5(5Z,8Z,11Z,14Z,17Z)/18:2(9Z,12Z))  (cytosol)
   Genes: CylT024712-RA or CylT028751-RA
   Note: Reaction included by getModelFromHomology

780. Phospholipid: diacylglycerol acyltransferase (20:5(5Z,8Z,11Z,14Z,17Z)/20:5(5Z,8Z,11Z,14Z,17Z)/18:2(9Z,12Z))
   1,2-Diacyl-sn-glycerol(20:5(5Z,8Z,11Z,14Z,17Z)/20:5(5Z,8Z,11Z,14Z,17Z)) + Phosphatidylethanolamine(18:0/18:2(9Z,12Z)) => 1-Acyl-sn-glycero-3-phosphoethanolamine (n-C18:0) + Triacylglycerol (20:5(5Z,8Z,11Z,14Z,17Z)/20:5(5Z,8Z,11Z,14Z,17Z)/18:2(9Z,12Z))  (cytosol)
   Genes: CylT024712-RA or CylT028751-RA
   Note: Reaction included by getModelFromHomology

781. Phospholipid: diacylglycerol acyltransferase (20:5(5Z,8Z,11Z,14Z,17Z)/20:5(5Z,8Z,11Z,14Z,17Z)/18:2(9Z,12Z))
   1,2-Diacyl-sn-glycerol(20:5(5Z,8Z,11Z,14Z,17Z)/20:5(5Z,8Z,11Z,14Z,17Z)) + Phosphatidylethanolamine(18:2(9Z,12Z)/18:2(9Z,12Z)) => 1-18:2(9Z,12Z)-2-lysophosphatidylethanolamine + Triacylglycerol (20:5(5Z,8Z,11Z,14Z,17Z)/20:5(5Z,8Z,11Z,14Z,17Z)/18:2(9Z,12Z))  (cytosol)
   Genes: CylT024712-RA or CylT028751-RA
   Note: Reaction included by getModelFromHomology

782. Phospholipid: diacylglycerol acyltransferase (20:5(5Z,8Z,11Z,14Z,17Z)/20:5(5Z,8Z,11Z,14Z,17Z)/18:2(9Z,12Z))
   1,2-Diacyl-sn-glycerol(20:5(5Z,8Z,11Z,14Z,17Z)/20:5(5Z,8Z,11Z,14Z,17Z)) + Phosphatidylethanolamine(18:1(9Z)/18:2(9Z,12Z)) => 1-Acyl-sn-glycero-3-phosphoethanolamine (n-C18:1) + Triacylglycerol (20:5(5Z,8Z,11Z,14Z,17Z)/20:5(5Z,8Z,11Z,14Z,17Z)/18:2(9Z,12Z))  (cytosol)
   Genes: CylT024712-RA or CylT028751-RA
   Note: Reaction included by getModelFromHomology

783. Phospholipid: diacylglycerol acyltransferase (20:5(5Z,8Z,11Z,14Z,17Z)/20:5(5Z,8Z,11Z,14Z,17Z)/18:2(9Z,12Z))
   1,2-Diacyl-sn-glycerol(20:5(5Z,8Z,11Z,14Z,17Z)/20:5(5Z,8Z,11Z,14Z,17Z)) + Phosphatidylethanolamine(20:5(5Z,8Z,11Z,14Z,17Z)/18:2(9Z,12Z)) => 1-20:5(5Z,8Z,11Z,14Z,17Z)-2-lysophosphatidylethanolamine + Triacylglycerol (20:5(5Z,8Z,11Z,14Z,17Z)/20:5(5Z,8Z,11Z,14Z,17Z)/18:2(9Z,12Z))  (cytosol)
   Genes: CylT024712-RA or CylT028751-RA
   Note: Reaction included by getModelFromHomology

784. Phospholipid: diacylglycerol acyltransferase (20:5(5Z,8Z,11Z,14Z,17Z)/20:5(5Z,8Z,11Z,14Z,17Z)/18:2(9Z,12Z))
   1,2-Diacyl-sn-glycerol(20:5(5Z,8Z,11Z,14Z,17Z)/20:5(5Z,8Z,11Z,14Z,17Z)) + Phosphatidylethanolamine(22:6(4Z,7Z,10Z,13Z,16Z,19Z)/18:2(9Z,12Z)) => 1-22:6(4Z,7Z,10Z,13Z,16Z,19Z)-2-lysophosphatidylethanolamine + Triacylglycerol (20:5(5Z,8Z,11Z,14Z,17Z)/20:5(5Z,8Z,11Z,14Z,17Z)/18:2(9Z,12Z))  (cytosol)
   Genes: CylT024712-RA or CylT028751-RA
   Note: Reaction included by getModelFromHomology

785. Phospholipid: diacylglycerol acyltransferase (20:5(5Z,8Z,11Z,14Z,17Z)/20:5(5Z,8Z,11Z,14Z,17Z)/18:3(6Z,9Z,12Z))
   1,2-Diacyl-sn-glycerol(20:5(5Z,8Z,11Z,14Z,17Z)/20:5(5Z,8Z,11Z,14Z,17Z)) + Phosphatidylcholine(14:0/18:3(6Z,9Z,12Z)) => 1-14:0-2-lysophosphatidylcholine + Triacylglycerol (20:5(5Z,8Z,11Z,14Z,17Z)/20:5(5Z,8Z,11Z,14Z,17Z)/18:3(6Z,9Z,12Z))  (cytosol)
   Genes: CylT024712-RA or CylT028751-RA
   Note: Reaction included by getModelFromHomology

786. Phospholipid: diacylglycerol acyltransferase (20:5(5Z,8Z,11Z,14Z,17Z)/20:5(5Z,8Z,11Z,14Z,17Z)/18:3(6Z,9Z,12Z))
   1,2-Diacyl-sn-glycerol(20:5(5Z,8Z,11Z,14Z,17Z)/20:5(5Z,8Z,11Z,14Z,17Z)) + Phosphatidylcholine(16:0/18:3(6Z,9Z,12Z)) => 1-16:0-2-lysophosphatidylcholine + Triacylglycerol (20:5(5Z,8Z,11Z,14Z,17Z)/20:5(5Z,8Z,11Z,14Z,17Z)/18:3(6Z,9Z,12Z))  (cytosol)
   Genes: CylT024712-RA or CylT028751-RA
   Note: Reaction included by getModelFromHomology

787. Phospholipid: diacylglycerol acyltransferase (20:5(5Z,8Z,11Z,14Z,17Z)/20:5(5Z,8Z,11Z,14Z,17Z)/18:3(6Z,9Z,12Z))
   1,2-Diacyl-sn-glycerol(20:5(5Z,8Z,11Z,14Z,17Z)/20:5(5Z,8Z,11Z,14Z,17Z)) + Phosphatidylcholine(16:1(9Z)/18:3(6Z,9Z,12Z)) => 1-16:1(9Z)-2-lysophosphatidylcholine + Triacylglycerol (20:5(5Z,8Z,11Z,14Z,17Z)/20:5(5Z,8Z,11Z,14Z,17Z)/18:3(6Z,9Z,12Z))  (cytosol)
   Genes: CylT024712-RA or CylT028751-RA
   Note: Reaction included by getModelFromHomology

788. Phospholipid: diacylglycerol acyltransferase (20:5(5Z,8Z,11Z,14Z,17Z)/20:5(5Z,8Z,11Z,14Z,17Z)/18:3(6Z,9Z,12Z))
   1,2-Diacyl-sn-glycerol(20:5(5Z,8Z,11Z,14Z,17Z)/20:5(5Z,8Z,11Z,14Z,17Z)) + Phosphatidylcholine(18:0/18:3(6Z,9Z,12Z)) => 1-18:0-2-lysophosphatidylcholine + Triacylglycerol (20:5(5Z,8Z,11Z,14Z,17Z)/20:5(5Z,8Z,11Z,14Z,17Z)/18:3(6Z,9Z,12Z))  (cytosol)
   Genes: CylT024712-RA or CylT028751-RA
   Note: Reaction included by getModelFromHomology

789. Phospholipid: diacylglycerol acyltransferase (20:5(5Z,8Z,11Z,14Z,17Z)/20:5(5Z,8Z,11Z,14Z,17Z)/18:3(6Z,9Z,12Z))
   1,2-Diacyl-sn-glycerol(20:5(5Z,8Z,11Z,14Z,17Z)/20:5(5Z,8Z,11Z,14Z,17Z)) + Phosphatidylcholine(18:2(9Z,12Z)/18:3(6Z,9Z,12Z)) => 1-18:2(9Z,12Z)-2-lysophosphatidylcholine + Triacylglycerol (20:5(5Z,8Z,11Z,14Z,17Z)/20:5(5Z,8Z,11Z,14Z,17Z)/18:3(6Z,9Z,12Z))  (cytosol)
   Genes: CylT024712-RA or CylT028751-RA
   Note: Reaction included by getModelFromHomology

790. Phospholipid: diacylglycerol acyltransferase (20:5(5Z,8Z,11Z,14Z,17Z)/20:5(5Z,8Z,11Z,14Z,17Z)/18:3(6Z,9Z,12Z))
   1,2-Diacyl-sn-glycerol(20:5(5Z,8Z,11Z,14Z,17Z)/20:5(5Z,8Z,11Z,14Z,17Z)) + Phosphatidylcholine(18:1(9Z)/18:3(6Z,9Z,12Z)) => 1-18:1(9Z)-2-lysophosphatidylcholine + Triacylglycerol (20:5(5Z,8Z,11Z,14Z,17Z)/20:5(5Z,8Z,11Z,14Z,17Z)/18:3(6Z,9Z,12Z))  (cytosol)
   Genes: CylT024712-RA or CylT028751-RA
   Note: Reaction included by getModelFromHomology

791. Phospholipid: diacylglycerol acyltransferase (20:5(5Z,8Z,11Z,14Z,17Z)/20:5(5Z,8Z,11Z,14Z,17Z)/18:3(6Z,9Z,12Z))
   1,2-Diacyl-sn-glycerol(20:5(5Z,8Z,11Z,14Z,17Z)/20:5(5Z,8Z,11Z,14Z,17Z)) + Phosphatidylcholine(20:5(5Z,8Z,11Z,14Z,17Z)/18:3(6Z,9Z,12Z)) => 1-20:5(5Z,8Z,11Z,14Z,17Z)-2-lysophosphatidylcholine + Triacylglycerol (20:5(5Z,8Z,11Z,14Z,17Z)/20:5(5Z,8Z,11Z,14Z,17Z)/18:3(6Z,9Z,12Z))  (cytosol)
   Genes: CylT024712-RA or CylT028751-RA
   Note: Reaction included by getModelFromHomology

792. Phospholipid: diacylglycerol acyltransferase (20:5(5Z,8Z,11Z,14Z,17Z)/20:5(5Z,8Z,11Z,14Z,17Z)/18:3(6Z,9Z,12Z))
   1,2-Diacyl-sn-glycerol(20:5(5Z,8Z,11Z,14Z,17Z)/20:5(5Z,8Z,11Z,14Z,17Z)) + Phosphatidylcholine(22:6(4Z,7Z,10Z,13Z,16Z,19Z)/18:3(6Z,9Z,12Z)) => 1-22:6(4Z,7Z,10Z,13Z,16Z,19Z)-2-lysophosphatidylcholine + Triacylglycerol (20:5(5Z,8Z,11Z,14Z,17Z)/20:5(5Z,8Z,11Z,14Z,17Z)/18:3(6Z,9Z,12Z))  (cytosol)
   Genes: CylT024712-RA or CylT028751-RA
   Note: Reaction included by getModelFromHomology

793. Phospholipid: diacylglycerol acyltransferase (20:5(5Z,8Z,11Z,14Z,17Z)/20:5(5Z,8Z,11Z,14Z,17Z)/18:3(6Z,9Z,12Z))
   1,2-Diacyl-sn-glycerol(20:5(5Z,8Z,11Z,14Z,17Z)/20:5(5Z,8Z,11Z,14Z,17Z)) + Phosphatidylethanolamine(14:0/18:3(6Z,9Z,12Z)) => 1-Acyl-sn-glycero-3-phosphoethanolamine (n-C14:0) + Triacylglycerol (20:5(5Z,8Z,11Z,14Z,17Z)/20:5(5Z,8Z,11Z,14Z,17Z)/18:3(6Z,9Z,12Z))  (cytosol)
   Genes: CylT024712-RA or CylT028751-RA
   Note: Reaction included by getModelFromHomology

794. Phospholipid: diacylglycerol acyltransferase (20:5(5Z,8Z,11Z,14Z,17Z)/20:5(5Z,8Z,11Z,14Z,17Z)/18:3(6Z,9Z,12Z))
   1,2-Diacyl-sn-glycerol(20:5(5Z,8Z,11Z,14Z,17Z)/20:5(5Z,8Z,11Z,14Z,17Z)) + Phosphatidylethanolamine(16:0/18:3(6Z,9Z,12Z)) => 1-Acyl-sn-glycero-3-phosphoethanolamine (n-C16:0) + Triacylglycerol (20:5(5Z,8Z,11Z,14Z,17Z)/20:5(5Z,8Z,11Z,14Z,17Z)/18:3(6Z,9Z,12Z))  (cytosol)
   Genes: CylT024712-RA or CylT028751-RA
   Note: Reaction included by getModelFromHomology

795. Phospholipid: diacylglycerol acyltransferase (20:5(5Z,8Z,11Z,14Z,17Z)/20:5(5Z,8Z,11Z,14Z,17Z)/18:3(6Z,9Z,12Z))
   1,2-Diacyl-sn-glycerol(20:5(5Z,8Z,11Z,14Z,17Z)/20:5(5Z,8Z,11Z,14Z,17Z)) + Phosphatidylethanolamine(16:1(9Z)/18:3(6Z,9Z,12Z)) => 1-Acyl-sn-glycero-3-phosphoethanolamine (n-C16:1) + Triacylglycerol (20:5(5Z,8Z,11Z,14Z,17Z)/20:5(5Z,8Z,11Z,14Z,17Z)/18:3(6Z,9Z,12Z))  (cytosol)
   Genes: CylT024712-RA or CylT028751-RA
   Note: Reaction included by getModelFromHomology

796. Phospholipid: diacylglycerol acyltransferase (20:5(5Z,8Z,11Z,14Z,17Z)/20:5(5Z,8Z,11Z,14Z,17Z)/18:3(6Z,9Z,12Z))
   1,2-Diacyl-sn-glycerol(20:5(5Z,8Z,11Z,14Z,17Z)/20:5(5Z,8Z,11Z,14Z,17Z)) + Phosphatidylethanolamine(18:0/18:3(6Z,9Z,12Z)) => 1-Acyl-sn-glycero-3-phosphoethanolamine (n-C18:0) + Triacylglycerol (20:5(5Z,8Z,11Z,14Z,17Z)/20:5(5Z,8Z,11Z,14Z,17Z)/18:3(6Z,9Z,12Z))  (cytosol)
   Genes: CylT024712-RA or CylT028751-RA
   Note: Reaction included by getModelFromHomology

797. Phospholipid: diacylglycerol acyltransferase (20:5(5Z,8Z,11Z,14Z,17Z)/20:5(5Z,8Z,11Z,14Z,17Z)/18:3(6Z,9Z,12Z))
   1,2-Diacyl-sn-glycerol(20:5(5Z,8Z,11Z,14Z,17Z)/20:5(5Z,8Z,11Z,14Z,17Z)) + Phosphatidylethanolamine(18:2(9Z,12Z)/18:3(6Z,9Z,12Z)) => 1-18:2(9Z,12Z)-2-lysophosphatidylethanolamine + Triacylglycerol (20:5(5Z,8Z,11Z,14Z,17Z)/20:5(5Z,8Z,11Z,14Z,17Z)/18:3(6Z,9Z,12Z))  (cytosol)
   Genes: CylT024712-RA or CylT028751-RA
   Note: Reaction included by getModelFromHomology

798. Phospholipid: diacylglycerol acyltransferase (20:5(5Z,8Z,11Z,14Z,17Z)/20:5(5Z,8Z,11Z,14Z,17Z)/18:3(6Z,9Z,12Z))
   1,2-Diacyl-sn-glycerol(20:5(5Z,8Z,11Z,14Z,17Z)/20:5(5Z,8Z,11Z,14Z,17Z)) + Phosphatidylethanolamine(18:1(9Z)/18:3(6Z,9Z,12Z)) => 1-Acyl-sn-glycero-3-phosphoethanolamine (n-C18:1) + Triacylglycerol (20:5(5Z,8Z,11Z,14Z,17Z)/20:5(5Z,8Z,11Z,14Z,17Z)/18:3(6Z,9Z,12Z))  (cytosol)
   Genes: CylT024712-RA or CylT028751-RA
   Note: Reaction included by getModelFromHomology

799. Phospholipid: diacylglycerol acyltransferase (20:5(5Z,8Z,11Z,14Z,17Z)/20:5(5Z,8Z,11Z,14Z,17Z)/18:3(6Z,9Z,12Z))
   1,2-Diacyl-sn-glycerol(20:5(5Z,8Z,11Z,14Z,17Z)/20:5(5Z,8Z,11Z,14Z,17Z)) + Phosphatidylethanolamine(20:5(5Z,8Z,11Z,14Z,17Z)/18:3(6Z,9Z,12Z)) => 1-20:5(5Z,8Z,11Z,14Z,17Z)-2-lysophosphatidylethanolamine + Triacylglycerol (20:5(5Z,8Z,11Z,14Z,17Z)/20:5(5Z,8Z,11Z,14Z,17Z)/18:3(6Z,9Z,12Z))  (cytosol)
   Genes: CylT024712-RA or CylT028751-RA
   Note: Reaction included by getModelFromHomology

800. Phospholipid: diacylglycerol acyltransferase (20:5(5Z,8Z,11Z,14Z,17Z)/20:5(5Z,8Z,11Z,14Z,17Z)/18:3(6Z,9Z,12Z))
   1,2-Diacyl-sn-glycerol(20:5(5Z,8Z,11Z,14Z,17Z)/20:5(5Z,8Z,11Z,14Z,17Z)) + Phosphatidylethanolamine(22:6(4Z,7Z,10Z,13Z,16Z,19Z)/18:3(6Z,9Z,12Z)) => 1-22:6(4Z,7Z,10Z,13Z,16Z,19Z)-2-lysophosphatidylethanolamine + Triacylglycerol (20:5(5Z,8Z,11Z,14Z,17Z)/20:5(5Z,8Z,11Z,14Z,17Z)/18:3(6Z,9Z,12Z))  (cytosol)
   Genes: CylT024712-RA or CylT028751-RA
   Note: Reaction included by getModelFromHomology

801. Phospholipid: diacylglycerol acyltransferase (20:5(5Z,8Z,11Z,14Z,17Z)/20:5(5Z,8Z,11Z,14Z,17Z)/22:6(4Z,7Z,10Z,13Z,16Z,19Z))
   1,2-Diacyl-sn-glycerol(20:5(5Z,8Z,11Z,14Z,17Z)/20:5(5Z,8Z,11Z,14Z,17Z)) + Phosphatidylcholine(14:0/22:6(4Z,7Z,10Z,13Z,16Z,19Z)) => 1-14:0-2-lysophosphatidylcholine + Triacylglycerol (20:5(5Z,8Z,11Z,14Z,17Z)/20:5(5Z,8Z,11Z,14Z,17Z)/22:6(4Z,7Z,10Z,13Z,16Z,19Z))  (cytosol)
   Genes: CylT024712-RA or CylT028751-RA
   Note: Reaction included by getModelFromHomology

802. Phospholipid: diacylglycerol acyltransferase (20:5(5Z,8Z,11Z,14Z,17Z)/20:5(5Z,8Z,11Z,14Z,17Z)/22:6(4Z,7Z,10Z,13Z,16Z,19Z))
   1,2-Diacyl-sn-glycerol(20:5(5Z,8Z,11Z,14Z,17Z)/20:5(5Z,8Z,11Z,14Z,17Z)) + Phosphatidylcholine(16:0/22:6(4Z,7Z,10Z,13Z,16Z,19Z)) => 1-16:0-2-lysophosphatidylcholine + Triacylglycerol (20:5(5Z,8Z,11Z,14Z,17Z)/20:5(5Z,8Z,11Z,14Z,17Z)/22:6(4Z,7Z,10Z,13Z,16Z,19Z))  (cytosol)
   Genes: CylT024712-RA or CylT028751-RA
   Note: Reaction included by getModelFromHomology

Subsystem: Triacylglycerol biosynthesis